AGORA2 Escherichia coli KTE218: Vitamin A metabolism
Organism: Escherichia coli KTE218
4 reactions and 14 genes.

- Nicotinamide adenine dinucleotide + All-trans-Retinol ⇌ proton + Nicotinamide adenine dinucleotide - reduced + All-trans-Retinal in the cytosol. Retinol Dehydrogenase (All-Trans) (EC 1.1.1.1, 1.1.1.105), encoded by A17A_RS12095 or WP_001620277.1 or WP_000737369.1 or A17A_RS12985 or A17A_RS22225 or A17A_RS15840 or A17A_RS17235 or A17A_RS19735 or A17A_RS01475 or WP_001528388.1. Rhea 21287; KEGG R02124; MetaNetX MNXR103439.
- All-trans-Retinol ⇌ 11-cis-retinol in the cytosol. Retinol Isomerase (11-Cis) (EC 5.2.1.7), encoded by WP_001216325.1. MetaNetX MNXR104002.
- Palmitoyl-CoA (n-C16:0CoA) + 11-cis-retinol ⇌ 11-Cis-Retinyl-Palmitate + Coenzyme A in the cytosol. Long-Chain-Alcohol O-Fatty-Acyltransferase (EC 2.3.1.75, 2.3.1.76, 2.3.1.135), encoded by WP_000584522.1 or WP_000086709.1 or A17A_RS07975. KEGG R08381.
- Acyl coenzyme A + All-trans-Retinol ⇌ Retinyl Ester + Coenzyme A + proton in the cytosol. Acyl-CoA:retinol O-acyltransferase, encoded by WP_000584522.1 or WP_000086709.1 or A17A_RS07975.